A KEGG organism pathway
Organism: Streptococcus mutans UA159 (serotype c) (Prokaryotes > Bacteria > Bacilli > Streptococcus)
Derived from the reference map by orthology, which does not show that the pathway is active here.

## Reactions
Phosphatidate => CDP-diacylglycerol. CTP + Phosphatidate <=> Diphosphate + CDP-diacylglycerol (R01799, EC 2.7.7.41). Catalysed by phosphatidate cytidylyltransferase: cdsA (SMU_1785).
1,2-Diacyl-sn-glycerol => Phosphatidate. ATP + 1,2-Diacyl-sn-glycerol <=> ADP + Phosphatidate (R02240, EC 2.7.1.107). Catalysed by diacylglycerol kinase (ATP): SMU_1542c.
sn-Glycero-3-phosphocholine => sn-Glycerol 3-phosphate + Choline. sn-Glycero-3-phosphocholine + H2O <=> Choline + sn-Glycerol 3-phosphate (R01030, EC 3.1.4.46). Catalysed by glycerophosphoryl diester phosphodiesterase: SMU_724.
sn-Glycerol 3-phosphate <=> Glycerone phosphate. sn-Glycerol 3-phosphate + NAD+ <=> Glycerone phosphate + NADH + H+ (R00842, EC 1.1.1.94). Catalysed by glycerol-3-phosphate dehydrogenase (NAD(P)+): gpsA (SMU_323).
1-Acyl-sn-glycerol 3-phosphate => Phosphatidate. Phosphatidate + CoA <=> 1-Acyl-sn-glycerol 3-phosphate + Acyl-CoA (R02241, EC 2.3.1.51). Catalysed by 1-acyl-sn-glycerol-3-phosphate acyltransferase: SMU_624.
sn-Glycerol 3-phosphate <=> Glycerone phosphate. sn-Glycerol 3-phosphate + NADP+ <=> Glycerone phosphate + NADPH + H+ (R00844, EC 1.1.1.94). Catalysed by glycerol-3-phosphate dehydrogenase (NAD(P)+): gpsA.
sn-Glycerol 3-phosphate => 1-Acyl-sn-glycerol 3-phosphate. Acyl phosphate + sn-Glycerol 3-phosphate <=> 1-Acyl-sn-glycerol 3-phosphate + Orthophosphate (R12241, EC 2.3.1.275). Catalysed by acyl phosphate:glycerol-3-phosphate acyltransferase: SMU_1211.
sn-Glycero-3-phosphoethanolamine => Ethanolamine + sn-Glycerol 3-phosphate. sn-Glycero-3-phosphoethanolamine + H2O <=> Ethanolamine + sn-Glycerol 3-phosphate (R01470, EC 3.1.4.46). Catalysed by glycerophosphoryl diester phosphodiesterase: SMU_724.
CDP-diacylglycerol => Phosphatidylglycerophosphate. CDP-diacylglycerol + sn-Glycerol 3-phosphate <=> CMP + Phosphatidylglycerophosphate (R01801, EC 2.7.8.5). Catalysed by CDP-diacylglycerol---glycerol-3-phosphate 3-phosphatidyltransferase: pgsA (SMU_2151).
Phosphatidylglycerophosphate => Phosphatidylglycerol. Phosphatidylglycerophosphate + H2O <=> Phosphatidylglycerol + Orthophosphate (R02029, EC 3.1.3.27). Catalysed by phosphatidylglycerophosphatase: SMU_1802c.
Phosphatidylglycerol => Cardiolipin. 2 Phosphatidylglycerol <=> Cardiolipin + Glycerol (R07390, EC 2.7.8.-). Catalysed by cardiolipin synthase A/B: SMU_988.

The pathway described above: Glycerophospholipid metabolism - Streptococcus mutans UA159 (serotype c)
KEGG pathway smu00564
Class: Metabolism > Lipid metabolism
